Cardiolipin Biosynthesis CL(14:0/18:4(6Z,9Z,12Z,15Z)/18:2(9Z,12Z)/22:5(4Z,7Z,10Z,13Z,16Z)) (PW203057)

Organism: Homo sapiens
Category: Metabolic

Summary
Cardiolipin (CL) is an important component of the inner mitochondrial membrane where it constitutes about 20% of the total lipid composition. It is essential for the optimal function of numerous enzymes that are involved in mitochondrial energy metabolism (Wikipedia). Cardiolipin biosynthesis occurs mainly in the mitochondria, but there also exists an alternative synthesis route for CDP-diacylglycerol that takes place in the endoplasmic reticulum. This second route may supplement this pathway. All membrane-localized enzymes are coloured dark green in the image. First, dihydroxyacetone phosphate (or glycerone phosphate) from glycolysis is used by the cytosolic enzyme glycerol-3-phosphate dehydrogenase [NAD(+)] to synthesize sn-glycerol 3-phosphate. Second, the mitochondrial outer membrane enzyme glycerol-3-phosphate acyltransferase esterifies an acyl-group to the sn-1 position of sn-glycerol 3-phosphate to form 1-acyl-sn-glycerol 3-phosphate (lysophosphatidic acid or LPA). Third, the enzyme 1-acyl-sn-glycerol-3-phosphate acyltransferase converts LPA into phosphatidic acid (PA or 1,2-diacyl-sn-glycerol 3-phosphate) by esterifying an acyl-group to the sn-2 position of the glycerol backbone. PA is then transferred to the inner mitochondrial membrane to continue cardiolipin synthesis. Fourth, magnesium-dependent phosphatidate cytidylyltransferase catalyzes the conversion of PA into CDP-diacylglycerol. Fifth, CDP-diacylglycerol--glycerol-3-phosphate 3-phosphatidyltransferase synthesizes phosphatidylglycerophosphate (PGP). Sixth, phosphatidylglycerophosphatase and protein-tyrosine phosphatase dephosphorylates PGP to form phosphatidylglycerol (PG). Last, cardiolipin synthase catalyzes the synthesis of cardiolipin by transferring a phosphatidyl group from a second CDP-diacylglycerol to PG. It requires a divalent metal cation cofactor.

Proteins
Glycerol-3-phosphate dehydrogenase [NAD(+)], cytoplasmic (GPD1, P21695); 1-Acyl-sn-glycerol-3-phosphate acyltransferase epsilon (AGPAT5, Q9NUQ2); Phosphatidate cytidylyltransferase 2 (CDS2, O95674); CDP-diacylglycerol--glycerol-3-phosphate 3-phosphatidyltransferase, mitochondrial (PGS1, Q32NB8); Phosphatidylglycerophosphatase and protein-tyrosine phosphatase 1 (PTPMT1, Q8WUK0); Cardiolipin synthase (CRLS1, Q9UJA2); Glycerol-3-phosphate acyltransferase

Genes in the diagram
GPAM

Metabolites
CDP-DG(18:2(9Z,12Z)/22:5(4Z,7Z,10Z,13Z,16Z)); Coenzyme A; Cytidine monophosphate; Cytidine triphosphate; Dihydroxyacetone phosphate; Glycerol 3-phosphate; Hydrogen Ion; LysoPA(14:0/0:0); NAD; NADH; PA(14:0/18:4(6Z,9Z,12Z,15Z)); PG(16:0/16:0); Phosphate; Pyrophosphate; Stearidonoyl-CoA; Tetradecanoyl-CoA ; Water

Reactions among these elements
1. Dihydroxyacetone phosphate + NADH => Glycerol 3-phosphate + NAD; enzyme: Glycerol-3-phosphate dehydrogenase [NAD(+)], cytoplasmic (GPD1)
2. Tetradecanoyl-CoA  + Glycerol 3-phosphate => Coenzyme A + LysoPA(14:0/0:0); enzyme: Glycerol-3-phosphate acyltransferase (GPAM), glycerol-3-phosphate acyltransferase
3. LysoPA(14:0/0:0) + Stearidonoyl-CoA => Coenzyme A + PA(14:0/18:4(6Z,9Z,12Z,15Z)); enzyme: 1-Acyl-sn-glycerol-3-phosphate acyltransferase epsilon

References
PMID 16678169, PMID 21173190, PMID 22409430, PMID 18238778, PMID 16460752